Glutathione metabolism in an organism or community that the file does not name
Subsystem of gimme_output (diCenzo-GC/Tn-Core), a genome-scale metabolic model of an organism or community that the file does not name. It holds 5 reactions and 10 genes.
The model file names no subsystems; reactions are grouped by the subsystem or pathway that their identifiers have in BiGG, VMH, KEGG or MetaCyc, so a group may be only a fragment of its pathway.

1. membrane alanyl aminopeptidase, EC 3.4.11.1, 3.4.11.2, 3.4.11.23
   H2O + Cys-Gly -> Glycine + L-Cysteine  (cytosol)
   Genes: smc02825 or sma1473 or smc02370 or (smb21002 or smc00298) or smc00585
   Note: PROTEIN_ASSOCIATION:(smc02825 or sma1473 or pepN or (map2 or map1) or pepA);KEGG_RID:R00899;PROTEIN_CLASS:3.4.13.3 Closed in the default model.

2. gamma-L-Glutamyl-L-cysteine:glycine ligase (ADP-forming), EC 6.3.2.3
   Glycine + ATP + gamma-Glutamylcysteine -> H+ + ADP + Phosphate + GSH  (cytosol)
   Genes: smc00419
   Note: PROTEIN_ASSOCIATION:gshB1;KEGG_RID:R00497;PROTEIN_CLASS:6.3.2.3

3. glutathione hydralase (periplasmic), EC 2.3.2.2, 3.4.19.13
   H2O + GSH -> L-Glutamate + Cys-Gly  (cytosol)
   Genes: smb20585
   Note: PROTEIN_ASSOCIATION:ggt;KEGG_RID:R00494;PROTEIN_CLASS:3.4.11.4 Closed in the default model.

4. L-Glutamate:L-cysteine gamma-ligase (ADP-forming), EC 6.3.2.2
   ATP + L-Cysteine + L-Glutamate -> H+ + ADP + Phosphate + gamma-Glutamylcysteine  (cytosol)
   Genes: smc00825
   Note: PROTEIN_ASSOCIATION:gsh1;KEGG_RID:R00894;PROTEIN_CLASS:6.3.2.2

5. glutathione:NADP+ oxidoreductase, EC 1.6.4.2, 1.8.1.7
   NADP + 2 GSH <-> H+ + NADPH + Oxidized glutathione  (cytosol)
   Genes: smc00154
   Note: PROTEIN_ASSOCIATION:gor;KEGG_RID:R00115;PROTEIN_CLASS:1.8.1.7